AGORA2 Campylobacter jejuni subsp jejuni P854: CoA synthesis
Organism: Campylobacter jejuni subsp jejuni P854
11 reactions and 9 genes.

reaction | equation | compartment | EC | gene rule | PMID
ACPS1: acyl-carrier protein synthase | apoprotein + CoA => acyl carrier protein + H+ + adenosine 3,5-bismonophosphate(4-) | cytosol | 2.7.8.7 | IB90_RS02385 | -
2DHPL: 2 dehydropantoate formaldehyde lyase 3 methyl 2 oxobutanoate forming | 2-Dehydropantoate <=> 3-methyl-2-oxobutanoate + formaldehyde | cytosol | - | IB90_RS09330 | -
MOHMT: 3-methyl-2-oxobutanoate hydroxymethyltransferase | 3-methyl-2-oxobutanoate + H2O + 5,10-Methylenetetrahydrofolate => 2-Dehydropantoate + 5,6,7,8-Tetrahydrofolate | cytosol | 2.1.2.11 | IB90_RS09330 | -
DPRr: 2 dehydropantoate 2 reductase | 2-Dehydropantoate + H+ + NADPH <=> NADP+ + (R)-Pantoate | cytosol | 1.1.1.169 | IB90_RS05340 or WP_002866493.1 | -
PANTS: pantothenate synthase | beta-alanine + ATP + (R)-Pantoate => AMP + H+ + (R)-Pantothenate + Diphosphate | cytosol | 6.3.2.1 | - | -
PNTK: Pantothenate Kinase | ATP + (R)-Pantothenate => D-4-Phosphopantothenate + ADP + H+ | cytosol | 2.7.1.33 | IB90_RS04195 | -
PPNCL3: Phosphopantothenate-Cysteine Ligase | D-4-Phosphopantothenate + ATP + L-cysteine => N-((R)-4-Phosphopantothenoyl)-L-cysteine + AMP + H+ + Diphosphate | cytosol | 6.3.2.-, 6.3.2.5 | IB90_RS03775 | -
PPCDC: Phosphopantothenoylcysteine Decarboxylase | N-((R)-4-Phosphopantothenoyl)-L-cysteine + H+ => CO2 + Pantetheine 4-phosphate | cytosol | 4.1.1.36 | IB90_RS03775 and IB90_RS03775 | -
PTPAT: Phosphopantetheine Adenylyltransferase (Ec 2.7.7.3) | ATP + H+ + Pantetheine 4-phosphate => Dephospho-CoA + Diphosphate | cytosol | - | IB90_RS02175 | -
DPCOAK: Dephospho Coenzyme A Kinase | ATP + Dephospho-CoA => ADP + CoA + H+ | cytosol | 2.7.1.24 | WP_002860686.1 or IB90_RS00865 | -
r0671: (R)-4-Phosphopantothenate:L-Cysteine Ligase Ec:6.3.2.5 | D-4-Phosphopantothenate + CTP + L-cysteine => N-((R)-4-Phosphopantothenoyl)-L-cysteine + CMP + H+ + Diphosphate | cytosol | 6.3.2.5 | IB90_RS03775 | -

Genes: IB90_RS09330, IB90_RS02385, WP_002860686.1, IB90_RS00865, IB90_RS05340, WP_002866493.1, IB90_RS04195, IB90_RS03775, IB90_RS02175